One carbon pool by folate in Pseudomonas aeruginosa (strain UCBPP-PA14)
Subsystem of Path2Models BMID000000140247, a genome-scale metabolic model of Pseudomonas aeruginosa (strain UCBPP-PA14). It holds 27 reactions and 33 genes.
The model assigns no subsystems; reactions are grouped by the KEGG pathway of their KEGG reaction, so a group may be only a fragment of its pathway. Arrows are two-way because the pipeline did not curate directions.

1. 5,10-Methylenetetrahydrofolate:dUMP C-methyltransferase (MNXR5095_i), EC 2.1.1.45
   (6R)-5,10-methylenetetrahydrofolate + dUMP <=> dTMP + dihydrofolate(2-)  (intracellular)
   Genes: PA14_04480 or MetaCyc_GI5K_359_MONOMER
   KEGG R02101

2. 5,6,7,8-tetrahydrofolate:NAD+ oxidoreductase (MNXR14705_i), EC 1.5.1.3
   H(+) + NADH(2-) + dihydrofolate(2-) <=> (6S)-5,6,7,8-tetrahydrofolate + NAD(+)  (intracellular)
   Genes: PA14_04580 or PA14_19640
   KEGG R00936

3. dihydrofolate:NAD+ oxidoreductase (MNXR14999_i), EC 1.5.1.3
   H(+) + NADH(2-) + folate <=> dihydrofolate(2-) + NAD(+)  (intracellular)
   Genes: PA14_04580
   KEGG R02235

4. 5,6,7,8-tetrahydrofolate:NADP+ oxidoreductase (MNXR1561_i), EC 1.5.1.3
   H(+) + dihydrofolate(2-) + NADPH <=> NADP(+) + (6S)-5,6,7,8-tetrahydrofolate  (intracellular)
   Genes: PA14_04580 or PA14_19640 or MetaCyc_GI5K_367_MONOMER
   KEGG R00939

5. dihydrofolate:NADP+ oxidoreductase (MNXR2269_i), EC 1.5.1.3
   H(+) + NADPH + folate <=> dihydrofolate(2-) + NADP(+)  (intracellular)
   Genes: PA14_04580
   KEGG R02236

6. 5-methyltetrahydrofolate:NADP+ oxidoreductase (MNXR3645_i), EC 1.5.1.20, 1.7.99.5
   H(+) + (6R)-5,10-methylenetetrahydrofolate + NADPH <=> 5-methyltetrahydrofolate(2-) + NADP(+)  (intracellular)
   Genes: PA14_05590
   KEGG R01224

7. 5-Methyltetrahydrofolate:L-homocysteine S-methyltransferase (MNXR3495_i), EC 2.1.1.13, 2.1.1.14
   L-methionine zwitterion + (6S)-5,6,7,8-tetrahydrofolate <=> homocysteine zwitterion + 5-methyltetrahydrofolate(2-)  (intracellular)
   Genes: PA14_40670 or PA14_39590 or MetaCyc_GI5K_3284_MONOMER
   KEGG R00946

8. 5-methyltetrahydrofolate:NAD+ oxidoreductase (MNXR3644_i), EC 1.5.1.20
   H(+) + NADH(2-) + (6R)-5,10-methylenetetrahydrofolate <=> 5-methyltetrahydrofolate(2-) + NAD(+)  (intracellular)
   Genes: PA14_05590 or MetaCyc_GI5K_450_MONOMER
   KEGG R07168

9. 5-methyltetrahydrofolate:ferredoxin oxidoreductase (MNXR8683_i), EC 1.5.7.1
   2 H(+) + 2 reduced ferredoxin + (6R)-5,10-methylenetetrahydrofolate <=> 2 oxidized ferredoxin + 5-methyltetrahydrofolate(2-)  (intracellular)
   Genes: PA14_05590 or MetaCyc_GI5K_450_MONOMER
   KEGG R01217

10. Trimethylsulfonium:tetrahydrofolate N-methyltransferase (MNXR15078_i), EC 2.1.1.19
   H(+) + 5-methyltetrahydrofolate(2-) + dimethyl sulfide <=> trimethylsulfonium + (6S)-5,6,7,8-tetrahydrofolate  (intracellular)
   KEGG R02573

11. 10-Formyltetrahydrofolate:5'-phosphoribosylglycinamide formyltransferase (MNXR2551_i), EC 2.1.2.2
   H(+) + N(2)-formyl-N(1)-(5-phospho-D-ribosyl)glycinamide(2-) + (6S)-5,6,7,8-tetrahydrofolate <=> 10-formyltetrahydrofolate(2-) + N(1)-(5-phospho-D-ribosyl)glycinamide(1-)  (intracellular)
   Genes: PA14_15890 or PA14_52050 or PA14_64200 or MetaCyc_GI5K_4223_MONOMER
   KEGG R04325

12. 10-Formyltetrahydrofolate:5'-phosphoribosyl-5-amino-4-imidazolecarboxamide formyltransferase (MNXR588_i), EC 2.1.2.3
   10-formyltetrahydrofolate(2-) + 5-amino-1-(5-phospho-D-ribosyl)imidazole-4-carboxamide(2-) <=> 5-formamido-1-(5-phospho-D-ribosyl)imidazole-4-carboxamide(2-) + (6S)-5,6,7,8-tetrahydrofolate  (intracellular)
   Genes: PA14_64200 or PA14_15890 or PA14_52050 or MetaCyc_GI5K_5239_MONOMER
   KEGG R04560

13. 5,10-Methylenetetrahydrofolate:glycine hydroxymethyltransferase (MNXR2619_i), EC 2.1.2.1
   (6R)-5,10-methylenetetrahydrofolate + H2O + glycine <=> L-serine + (6S)-5,6,7,8-tetrahydrofolate  (intracellular)
   Genes: PA14_33010 or PA14_60890 or PA14_71460 or PA14_33040 or PA14_68870 or MetaCyc_GI5K_2677_MONOMER or MetaCyc_GI5K_4970_MONOMER or MetaCyc_GI5K_5820_MONOMER
   KEGG R00945

14. S-aminomethyldihydrolipoylprotein:(6S)-tetrahydrofolate aminomethyltransferase (ammonia-forming) (MNXR55550_i), EC 2.1.2.10
   NH4(+) + dihydrolipoylprotein + (6R)-5,10-methylenetetrahydrofolate <=> (6S)-5,6,7,8-tetrahydrofolate + S(8)-aminomethyldihydrolipoylprotein  (intracellular)
   Genes: PA14_33040 or PA14_68870 or PA14_33010 or PA14_60890 or PA14_71460
   KEGG R04125

15. 10-Formyltetrahydrofolate amidohydrolase (MNXR2317_i), EC 3.5.1.10
   H2O + 10-formyltetrahydrofolate(2-) <=> H(+) + formate + (6S)-5,6,7,8-tetrahydrofolate  (intracellular)
   Genes: PA14_56060 or PA14_71530 or MetaCyc_GI5K_4561_MONOMER or MetaCyc_GI5K_5825_MONOMER
   KEGG R00944

16. Formate:tetrahydrofolate ligase (ADP-forming) (MNXR2319_i), EC 3.5.4.9, 6.3.4.3
   ATP + formate + (6S)-5,6,7,8-tetrahydrofolate <=> 10-formyltetrahydrofolate(2-) + ADP + phosphate  (intracellular)
   Genes: PA14_15890 or PA14_52050 or PA14_64200
   KEGG R00943

17. 5,10-Methenyltetrahydrofolate 5-hydrolase (decyclizing) (MNXR3641_i), EC 3.5.4.9, 6.3.4.3
   H2O + (6R)-5,10-methenyltetrahydrofolate <=> H(+) + 10-formyltetrahydrofolate(2-)  (intracellular)
   Genes: PA14_41350 or MetaCyc_GI5K_3339_MONOMER
   KEGG R01655

18. 10-Formyltetrahydrofolate:L-methionyl-tRNA N-formyltransferase (MNXR55425_i), EC 2.1.2.9
   (6S)-5,6,7,8-tetrahydrofolate + N-formylmethionyl-tRNA(fMet) <=> 10-formyltetrahydrofolate(2-) + Met-tRNA(Met)  (intracellular)
   Genes: PA14_00190
   KEGG R03940

19. R04326 (MNXR15637_i), EC 2.1.2.2
   H2O + N(1)-(5-phospho-D-ribosyl)glycinamide(1-) + (6R)-5,10-methenyltetrahydrofolate <=> 2 H(+) + N(2)-formyl-N(1)-(5-phospho-D-ribosyl)glycinamide(2-) + (6S)-5,6,7,8-tetrahydrofolate  (intracellular)
   Genes: PA14_15890 or PA14_52050
   KEGG R04326

20. 5,6,7,8-tetrahydrofolate:NAD+ oxidoreductase (MNXR14706_i), EC 1.5.1.3
   2 H(+) + 2 NADH(2-) + folate <=> (6S)-5,6,7,8-tetrahydrofolate + 2 NAD(+)  (intracellular)
   Genes: PA14_04580
   KEGG R00937

21. 5,10-methylenetetrahydrofolate:NAD+ oxidoreductase (MNXR3643_i), EC 1.5.1.15, 1.5.1.5
   (6R)-5,10-methylenetetrahydrofolate + NAD(+) <=> NADH(2-) + (6R)-5,10-methenyltetrahydrofolate  (intracellular)
   Genes: PA14_41350 or MetaCyc_GI5K_3339_MONOMER
   KEGG R01218

22. 5,10-methylenetetrahydrofolate:NADP+ oxidoreductase (MNXR3642_i), EC 1.5.1.5
   (6R)-5,10-methylenetetrahydrofolate + NADP(+) <=> (6R)-5,10-methenyltetrahydrofolate + NADPH  (intracellular)
   Genes: PA14_41350 or MetaCyc_GI5K_3339_MONOMER
   KEGG R01220

23. 5-Formyltetrahydrofolate cyclo-ligase (ADP-forming) (MNXR55443_i), EC 6.3.3.2
   H(+) + ATP + 5-Formyltetrahydrofolate <=> H(+) + (6R)-5,10-methenyltetrahydrofolate + ADP + phosphate  (intracellular)
   Genes: PA14_69040
   KEGG R02301

24. S-Aminomethyldihydrolipoylprotein:(6S)-tetrahydrofolate aminomethyltransferase (ammonia-forming) (MNXR55428_i), EC 2.1.2.10
   H2O + (6R)-5,10-methenyltetrahydrofolate <=> H(+) + 5-Formyltetrahydrofolate  (intracellular)
   Genes: PA14_33040 or PA14_68870
   KEGG R02300

25. 5,6,7,8-tetrahydrofolate:NADP+ oxidoreductase (MNXR14707_i), EC 1.5.1.3
   2 H(+) + 2 NADPH + folate <=> 2 NADP(+) + (6S)-5,6,7,8-tetrahydrofolate  (intracellular)
   Genes: PA14_04580
   KEGG R00940

26. 5-Formiminotetrahydrofolate:L-glutamate N-formiminotransferase (MNXR32839_i), EC 2.1.2.5, 4.3.1.4
   L-glutamate + 5-formimidoyltetrahydrofolate(2-) <=> N-formimidoyl-L-glutamate(1-) + (6S)-5,6,7,8-tetrahydrofolate  (intracellular)
   Genes: PA14_23170 or PA14_67240
   KEGG R02287

27. 5,10-Methylenetetrahydrofolate:D-alanine 2-hydroxymethyltransferase (MNXR14750_i), EC 2.1.2.7
   D-alanine zwitterion + (6R)-5,10-methylenetetrahydrofolate + H2O <=> 2-methylserine zwitterion + (6S)-5,6,7,8-tetrahydrofolate  (intracellular)
   Genes: PA14_33010 or PA14_33040 or PA14_60890 or PA14_68870 or PA14_71460
   KEGG R01225

Genes: PA14_15890, PA14_52050, PA14_64200, MetaCyc_GI5K_4223_MONOMER, MetaCyc_GI5K_5239_MONOMER, PA14_04480, MetaCyc_GI5K_359_MONOMER, PA14_33010, PA14_60890, PA14_71460, PA14_33040, PA14_68870, MetaCyc_GI5K_2677_MONOMER, MetaCyc_GI5K_4970_MONOMER, MetaCyc_GI5K_5820_MONOMER, PA14_40670, PA14_39590, MetaCyc_GI5K_3284_MONOMER, PA14_56060, PA14_71530, MetaCyc_GI5K_4561_MONOMER, MetaCyc_GI5K_5825_MONOMER, PA14_04580, PA14_19640, MetaCyc_GI5K_367_MONOMER, PA14_05590, MetaCyc_GI5K_450_MONOMER, PA14_41350, MetaCyc_GI5K_3339_MONOMER, PA14_69040, PA14_00190, PA14_23170, PA14_67240